Organism: Homo sapiens
Category: Metabolic

Summary:
A triglyceride (TG, triacylglycerol, TAG, or triacylglyceride) is an ester derived from glycerol and three fatty acids. Triglycerides are the main constituents of body fat in humans and other animals, as well as vegetable fat. They are also present in the blood to enable the bidirectional transference of adipose fat and blood glucose from the liver, and are a major component of human skin oils. (Wikipedia) De novo biosynthesis of triglycerides is also known as the phosphatidic acid pathway, and it is mainly associated with the liver and adipose tissue. All membrane-localized enzymes are coloured dark green in the image. First, dihydroxyacetone phosphate (or glycerone phosphate) from glycolysis is used by the cytosolic enzyme glycerol-3-phosphate dehydrogenase [NAD(+)] to synthesize sn-glycerol 3-phosphate. Second, the mitochondrial outer membrane enzyme glycerol-3-phosphate acyltransferase esterifies an acyl-group to the sn-1 position of sn-glycerol 3-phosphate to form 1-acyl-sn-glycerol 3-phosphate (lysophosphatidic acid or LPA). The next three steps are localized to the endoplasmic reticulum membrane. The enzyme 1-acyl-sn-glycerol-3-phosphate acyltransferase converts LPA into phosphatidic acid (1,2-diacyl-sn-glycerol 3-phosphate) by esterifying an acyl-group to the sn-2 position of the glycerol backbone. Next, magnesium-dependent phosphatidate phosphatase catalyzes the conversion of phosphatidic acid into diacylglycerol. Last, the enzyme diacylglycerol O-acyltransferase synthesizes triacylglycerol from diacylglycerol and a fatty acyl-CoA.

Proteins:
Glycerol-3-phosphate acyltransferase 1, mitochondrial (GPAM, Q9HCL2); Glycerol-3-phosphate dehydrogenase [NAD(+)], cytoplasmic (GPD1, P21695); 1-acyl-sn-glycerol-3-phosphate acyltransferase alpha (AGPAT1, Q99943); Diacylglycerol O-acyltransferase 1 (DGAT1, O75907); Phosphatidate phosphatase LPIN1 (LPIN1, Q14693)

Metabolites:
Coenzyme A; DG(16:1(9Z)/16:1(9Z)/0:0); Dihydroxyacetone phosphate; Eicosatetraenoyl-CoA; Glycerol 3-phosphate; Hydrogen Ion; LPA(16:1(9Z)/0:0); NAD; NADH; PA(16:1(9Z)/16:1(9Z)); Palmitoleyl-CoA; Phosphate; TG(16:1(9Z)/16:1(9Z)/20:4(8Z,11Z,14Z,17Z)); Water

Reactions and transport:
1. NADH + Dihydroxyacetone phosphate + Hydrogen Ion => NAD + Glycerol 3-phosphate; catalyst: Glycerol-3-phosphate dehydrogenase [NAD(+)], cytoplasmic (GPD1)
2. Palmitoleyl-CoA + Glycerol 3-phosphate => Coenzyme A + LPA(16:1(9Z)/0:0); catalyst: Glycerol-3-phosphate acyltransferase 1, mitochondrial (GPAM)
3. LPA(16:1(9Z)/0:0) + Palmitoleyl-CoA => Coenzyme A + PA(16:1(9Z)/16:1(9Z)); catalyst: 1-acyl-sn-glycerol-3-phosphate acyltransferase alpha (AGPAT1)
4. Water + PA(16:1(9Z)/16:1(9Z)) => DG(16:1(9Z)/16:1(9Z)/0:0) + Phosphate; catalyst: Phosphatidate phosphatase LPIN1 (LPIN1)
5. DG(16:1(9Z)/16:1(9Z)/0:0) + Eicosatetraenoyl-CoA => Coenzyme A + TG(16:1(9Z)/16:1(9Z)/20:4(8Z,11Z,14Z,17Z)); catalyst: Diacylglycerol O-acyltransferase 1 (DGAT1)

Linked pathways:
Glycolysis via Dihydroxyacetone phosphate

References:
PMID 18238778, PMID 21873652, PMID 16214399, PMID 8944226, PMID 24549054, PMID 7772607, PMID 14702039, PMID 17974005

Pathway: De Novo Triacylglycerol Biosynthesis TG(16:1(9Z)/16:1(9Z)/20:4(8Z,11Z,14Z,17Z)) (SMP0021329, PW022204)